Transport [c, gm] in Saccharomyces cerevisiae S288C
Subsystem of Model Exported from COBRA Toolbox (hongzhonglu/yeast_GEM_multi_omics_analysis), a genome-scale metabolic model of Saccharomyces cerevisiae S288C. It holds 6 reactions.

reaction | equation | compartment | EC | gene rule | PMID
r_3662: H2O transport, cytoplasm-Golgi membrane | H2O (s_0803) <-> H2O (s_2994) | cytoplasm | - | - | -
r_3663: phosphate transport, cytoplasm-Golgi membrane | phosphate (s_1322) <-> phosphate (s_2995) | cytoplasm | - | - | -
r_3664: H+ transport, cytoplasm-Golgi membrane | H+ (s_0794) <-> H+ (s_3146) | cytoplasm | - | - | -
r_3665: carbon dioxide transport, cytoplasm-Golgi membrane | CO2 (s_0456) <-> CO2 (s_3147) | cytoplasm | - | - | -
r_3666: ATP transport, cytoplasm-Golgi membrane | ATP (s_0434) <-> ATP (s_3359) | cytoplasm | - | - | -
r_3667: ADP transport, cytoplasm-Golgi membrane | ADP (s_0394) <-> ADP (s_3360) | cytoplasm | - | - | -